140.36 (emmamglass/PATHGENN): Starch and sucrose metabolism
Organism: Borrelia hermsii
5 reactions and 7 genes.
The model file names no subsystems; reactions are grouped by the subsystem or pathway that their identifiers have in BiGG, VMH, KEGG or MetaCyc, so a group may be only a fragment of its pathway.
The model names genes by KEGG entries, such as sale:EPH95_14030. These are probably homologs, not this organism's own genes.

1. rxn11965, EC 2.7.1.69
   TRHL + Protein N-pros-phosphohistidine ⇌ Trehalose 6-phosphate + Protein histidine  (cytosol)
   Genes: sale:EPH95_14030 or bhr:BH0559

2. Protein-N(pai)-phosphohistidine:sugar N(pai)-phosphotransferase, EC 2.7.1.69
   Maltose + Protein N-pros-phosphohistidine ⇌ maltose-6-phosphate + Protein histidine  (cytosol)
   Genes: bhi:L283_00565 or bhr:BH0559 or bhr:BH0645

3. Alpha,Alpha-Trehalase (Vacuolar), EC 3.2.1.28
   H2O + TRHL ⇌ 2 D-Glucose  (cytosol)
   Genes: grs:C7S20_11925

4. 1,4-alpha-D-Glucan:orthophosphate alpha-D-glucosyltransferase, EC 2.4.1.1
   Amylose + Glucose-1-phosphate ⇌ Starch + Phosphate  (cytosol)
   Genes: bhi:L283_00790

5. UDP glucuronic epimerase, EC 5.1.3.6
   UDPglucuronate ⇌ UDPgalacturonate  (cytosol)
   Genes: bhi:L283_02195

Genes: sale:EPH95_14030, bhr:BH0559, grs:C7S20_11925, bhi:L283_00790, bhi:L283_00565, bhr:BH0645, bhi:L283_02195